Cardiolipin Biosynthesis CL(16:0/16:1(9Z)/18:1(11Z)/18:3(9Z,12Z,15Z)) (SMP0098350, PW099373)

Organism: Drosophila melanogaster
Category: Metabolite Pathway / Metabolic

Summary
Cardiolipin (CL) is an important component of the inner mitochondrial membrane where it constitutes about 20% of the total lipid composition. It is essential for the optimal function of numerous enzymes that are involved in mitochondrial energy metabolism (Wikipedia). Cardiolipin biosynthesis occurs mainly in the mitochondria, but there also exists an alternative synthesis route for CDP-diacylglycerol that takes place in the endoplasmic reticulum. This second route may supplement this pathway. All membrane-localized enzymes are coloured dark green in the image. First, dihydroxyacetone phosphate (or glycerone phosphate) from glycolysis is used by the cytosolic enzyme glycerol-3-phosphate dehydrogenase [NAD(+)] to synthesize sn-glycerol 3-phosphate. Second, the mitochondrial outer membrane enzyme glycerol-3-phosphate acyltransferase esterifies an acyl-group to the sn-1 position of sn-glycerol 3-phosphate to form 1-acyl-sn-glycerol 3-phosphate (lysophosphatidic acid or LPA). Third, the enzyme 1-acyl-sn-glycerol-3-phosphate acyltransferase converts LPA into phosphatidic acid (PA or 1,2-diacyl-sn-glycerol 3-phosphate) by esterifying an acyl-group to the sn-2 position of the glycerol backbone. PA is then transferred to the inner mitochondrial membrane to continue cardiolipin synthesis. Fourth, magnesium-dependent phosphatidate cytidylyltransferase catalyzes the conversion of PA into CDP-diacylglycerol. Fifth, CDP-diacylglycerol--glycerol-3-phosphate 3-phosphatidyltransferase synthesizes phosphatidylglycerophosphate (PGP). Sixth, phosphatidylglycerophosphatase and protein-tyrosine phosphatase dephosphorylates PGP to form phosphatidylglycerol (PG). Last, cardiolipin synthase catalyzes the synthesis of cardiolipin by transferring a phosphatidyl group from a second CDP-diacylglycerol to PG. It requires a divalent metal cation cofactor.

Proteins
Phosphatidate cytidylyltransferase (CdsA-RA, B6IDT4); BcDNA.GH07066 (mino, Q9Y137); 1-acyl-sn-glycerol-3-phosphate acyltransferase (Agpat1, Q9VYJ4); Glycerol-3-phosphate dehydrogenase [NAD(+)], cytoplasmic (Gpdh, Q9VML0); CDP-diacylglycerol--glycerol-3-phosphate 3-phosphatidyltransferase (PL D, Q9VE36); Phosphatidylglycerophosphatase and protein-tyrosine phosphatase 1 (PTPMT1, Q9VCI6); Probable cardiolipin synthase (CMP-forming) (CLS, Q9VBN4)

Metabolites
CDP-DG(16:0/16:1(9Z)); CDP-DG(18:1(11Z)/18:3(9Z,12Z,15Z)); CL(16:0/16:1(9Z)/18:1(11Z)/18:3(9Z,12Z,15Z)); Coenzyme A; Cytidine monophosphate; Cytidine triphosphate; Dihydroxyacetone phosphate; Glycerol 3-phosphate; Hydrogen Ion; LPA(16:0/0:0); NAD; NADH; PA(16:0/16:1(9Z)); PG(16:0/16:1(9Z)); PGP(16:0/16:1(9Z)); Palmitoleyl-CoA; Palmityl-CoA; Phosphate; Pyrophosphate; Water

Reactions
1. NADH + Dihydroxyacetone phosphate + Hydrogen Ion => NAD + Glycerol 3-phosphate; catalysed by Glycerol-3-phosphate dehydrogenase [NAD(+)], cytoplasmic (Gpdh)
2. Palmityl-CoA + Glycerol 3-phosphate => Coenzyme A + LPA(16:0/0:0); catalysed by BcDNA.GH07066 (mino)
3. LPA(16:0/0:0) + Palmitoleyl-CoA => Coenzyme A + PA(16:0/16:1(9Z)); catalysed by 1-acyl-sn-glycerol-3-phosphate acyltransferase (Agpat1)
4. Transport: PA(16:0/16:1(9Z)) [Mitochondrial Outer Membrane] => PA(16:0/16:1(9Z)) [Mitochondrial Inner Membrane]
5. Cytidine triphosphate + PA(16:0/16:1(9Z)) => CDP-DG(16:0/16:1(9Z)) + Pyrophosphate; catalysed by Phosphatidate cytidylyltransferase (CdsA-RA); EC 2.7.7.41
6. CDP-DG(16:0/16:1(9Z)) + Glycerol 3-phosphate => PGP(16:0/16:1(9Z)) + Cytidine monophosphate; catalysed by CDP-diacylglycerol--glycerol-3-phosphate 3-phosphatidyltransferase (PL D); EC 2.7.8.5
7. PGP(16:0/16:1(9Z)) + Water => PG(16:0/16:1(9Z)) + Phosphate; catalysed by Phosphatidylglycerophosphatase and protein-tyrosine phosphatase 1 (PTPMT1)
8. PG(16:0/16:1(9Z)) + CDP-DG(18:1(11Z)/18:3(9Z,12Z,15Z)) => Cytidine monophosphate + CL(16:0/16:1(9Z)/18:1(11Z)/18:3(9Z,12Z,15Z)); catalysed by Probable cardiolipin synthase (CMP-forming) (CLS)

Linked pathways
Glycolysis via Dihydroxyacetone phosphate

References
PMID 21676256, PMID 22409430, PMID 21985965, PMID 10731132, PMID 12537568, PMID 12537572